Folate biosynthesis in an organism or community that the file does not name
Subsystem of GCF_964084875.1_Leuconostoc_carnosum_A1b-VegA_protein_gapfilled_noO2_appliedMedium (Shinzen31/models_gapfilled), a genome-scale metabolic model of an organism or community that the file does not name. It holds 6 reactions and 4 genes.
The model file names no subsystems; reactions are grouped by the subsystem or pathway that their identifiers have in BiGG, VMH, KEGG or MetaCyc, so a group may be only a fragment of its pathway.

reaction | equation | compartment | EC | gene rule | PMID
Tetrahydrofolyl-[Glu](n):L-glutamate gamma-ligase (ADP-forming) | ATP + L-Glutamate <=> ADP + Phosphate + THF-L-glutamate | cytosol | 6.3.2.17 | - | -
tetrahydropteroyl-poly-gamma-glutamate gamma-glutamylhydrolase | THF-L-glutamate <=> Tetrahydrofolate + Poly-L-glutamate | cytosol | 3.4.19.9 | - | -
Tetrahydrofolate:L-glutamate gamma-ligase (ADP-forming) | ATP + L-Glutamate + Tetrahydrofolate => ADP + Phosphate + H+ + THF-L-glutamate | cytosol | 6.3.2.17 | WP_014974202.1 or WP_150289693.1 | -
7,8-dihydropteroate:L-glutamate ligase (ADP-forming) | Dihydropteroate + ATP + L-Glutamate => ADP + Phosphate + H+ + Dihydrofolate | cytosol | 6.3.2.12, 6.3.2.17 | (WP_014974202.1 or WP_150289693.1) and (WP_014974202.1 or WP_150289693.1) | -
2,5-Diaminopyrimidine nucleoside triphosphate mutase | 2,5-Diaminopyrimidine nucleoside triphosphate <=> 2,5-Diamino-6-(5'-triphosphoryl-3',4'-trihydroxy-2'-oxopentyl)- amino-4-oxopyrimidine | cytosol | 3.5.4.16 | WP_150280554.1 | -
2-Amino-4-hydroxy-6-(erythro-1,2,3-trihydroxypropyl) dihydropteridine triphosphate hydrolase | 2,5-Diamino-6-(5'-triphosphoryl-3',4'-trihydroxy-2'-oxopentyl)- amino-4-oxopyrimidine => 7,8-Dihydroneopterin 3'-triphosphate + H2O | cytosol | 3.5.4.16 | WP_150280425.1 | -